Cardiolipin Biosynthesis CL(i-12:0/i-20:0/i-21:0/a-17:0) (SMP0053920, PW054828)

Organism: Homo sapiens
Category: Disease

Description:
Cardiolipin (CL) is an important component of the inner mitochondrial membrane where it constitutes about 20% of the total lipid composition. It is essential for the optimal function of numerous enzymes that are involved in mitochondrial energy metabolism. (Wikipedia) Cardiolipin biosynthesis occurs mainly in the mitochondria, but there also exists an alternative synthesis route for CDP-diacylglycerol that takes place in the endoplasmic reticulum. This second route may supplement this pathway. All membrane-localized enzymes are coloured dark green in the image. First, dihydroxyacetone phosphate (or glycerone phosphate) from glycolysis is used by the cytosolic enzyme glycerol-3-phosphate dehydrogenase [NAD(+)] to synthesize sn-glycerol 3-phosphate. Second, the mitochondrial outer membrane enzyme glycerol-3-phosphate acyltransferase esterifies an acyl-group to the sn-1 position of sn-glycerol 3-phosphate to form 1-acyl-sn-glycerol 3-phosphate (lysophosphatidic acid or LPA). Third, the enzyme 1-acyl-sn-glycerol-3-phosphate acyltransferase converts LPA into phosphatidic acid (PA or 1,2-diacyl-sn-glycerol 3-phosphate) by esterifying an acyl-group to the sn-2 position of the glycerol backbone. PA is then transferred to the inner mitochondrial membrane to continue cardiolipin synthesis. Fourth, magnesium-dependent phosphatidate cytidylyltransferase catalyzes the conversion of PA into CDP-diacylglycerol. Fifth, CDP-diacylglycerol--glycerol-3-phosphate 3-phosphatidyltransferase synthesizes phosphatidylglycerophosphate (PGP). Sixth, phosphatidylglycerophosphatase and protein-tyrosine phosphatase dephosphorylates PGP to form phosphatidylglycerol (PG). Last, cardiolipin synthase catalyzes the synthesis of cardiolipin by transferring a phosphatidyl group from a second CDP-diacylglycerol to PG. It requires a divalent metal cation cofactor. Newly synthesized cardiolipins undergo remodeling, a process carried out by the enzyme tafazzin. A mutated tafazzin gene disrupts this post-synthetic remodeling and causes Barth syndrome (BTHS), an X-linked human disease (PMID: 16973164). BTHS patients seem to lack acyl specificity and consequently, many potential cardiolipin species can exist (PMID: 16226238).

Reactions and transport:
1. NADH + Dihydroxyacetone phosphate + Hydrogen Ion => NAD + Glycerol 3-phosphate; catalyst: Glycerol-3-phosphate dehydrogenase [NAD(+)], cytoplasmic (GPD1)
2. Isododecanoyl-CoA + Glycerol 3-phosphate => Coenzyme A + LPA(i-12:0/0:0); catalyst: Glycerol-3-phosphate acyltransferase 1, mitochondrial (GPAM)
3. LPA(i-12:0/0:0) + Isoeicosanoyl-CoA => Coenzyme A + PA(i-12:0/i-20:0); catalyst: 1-acyl-sn-glycerol-3-phosphate acyltransferase epsilon (AGPAT5)
4. Cytidine triphosphate + PA(i-12:0/i-20:0) => CDP-DG(i-12:0/i-20:0) + Pyrophosphate; catalyst: Phosphatidate cytidylyltransferase 2 (CDS2); EC 2.7.7.41
5. CDP-DG(i-12:0/i-20:0) + Glycerol 3-phosphate => Cytidine monophosphate + PGP(i-12:0/i-20:0); catalyst: CDP-diacylglycerol--glycerol-3-phosphate 3-phosphatidyltransferase, mitochondrial (PGS1); EC 2.7.8.5
6. Water + PGP(i-12:0/i-20:0) => Phosphate + PG(i-12:0/i-20:0); catalyst: Phosphatidylglycerophosphatase and protein-tyrosine phosphatase 1 (PTPMT1)
7. CDP-DG(i-21:0/a-17:0) + PG(i-12:0/i-20:0) => Cytidine monophosphate + CL(i-12:0/i-20:0/i-21:0/a-17:0); catalyst: Cardiolipin synthase (CRLS1)

Linked pathways:
Glycolysis via Dihydroxyacetone phosphate

Proteins:
Phosphatidate cytidylyltransferase 2 (CDS2, O95674); Cardiolipin synthase (CRLS1, Q9UJA2); CDP-diacylglycerol--glycerol-3-phosphate 3-phosphatidyltransferase, mitochondrial (PGS1, Q32NB8); Glycerol-3-phosphate acyltransferase 1, mitochondrial (GPAM, Q9HCL2); Glycerol-3-phosphate dehydrogenase [NAD(+)], cytoplasmic (GPD1, P21695); Phosphatidylglycerophosphatase and protein-tyrosine phosphatase 1 (PTPMT1, Q8WUK0); 1-acyl-sn-glycerol-3-phosphate acyltransferase epsilon (AGPAT5, Q9NUQ2)

Metabolites:
CDP-DG(i-12:0/i-20:0); CDP-DG(i-21:0/a-17:0); CL(i-12:0/i-20:0/i-21:0/a-17:0); Coenzyme A; Cytidine monophosphate; Cytidine triphosphate; Dihydroxyacetone phosphate; Glycerol 3-phosphate; Hydrogen Ion; Isododecanoyl-CoA; Isoeicosanoyl-CoA; LPA(i-12:0/0:0); NAD; NADH; PA(i-12:0/i-20:0); PG(i-12:0/i-20:0); PGP(i-12:0/i-20:0); Phosphate; Pyrophosphate; Water

References:
PMID 16678169, PMID 21173190, PMID 22409430, PMID 18238778, PMID 16460752, PMID 24549054, PMID 7772607, PMID 14702039, PMID 17974005